One subsystem of iDC1458 (SBGlab/introduccion_a_FLYCOP), a genome-scale metabolic model of an organism or community that the file does not name: 37 reactions and 24 genes.

1. 1 4 alpha D glucan transport via diffusion extracellular to periplasm irreversible, EC 2.4.1.161
   1 4 alpha D glucan [extracellular space] → 1 4 alpha D glucan [periplasm]
   Genes: ECW_m4400

2. N acetylneuraminate transport via diffusion extracellular to periplasm
   N_Acetylneuraminate [extracellular space] ⇌ N_Acetylneuraminate [periplasm]
   Genes: ECW_m4668 or ECW_m1039 or ECW_m2416

3. adenosine transport via diffusion extracellular to periplasm
   Adenosine [extracellular space] ⇌ Adenosine [periplasm]
   Genes: ECW_m0480

4. Adenosylcobalimin transport via ton system extermal
   H+ [periplasm] + Adenosylcobalamin [extracellular space] → H+ [cytosol] + Adenosylcobalamin [periplasm]
   Genes: ECW_m4324 and (ECW_m1344 and ECW_m3277 and ECW_m3278)

5. aerobactin secretion to extracellular
   H+ [periplasm] + aerobactin minus Fe3 [periplasm] → H+ [cytosol] + aerobactin minus Fe3 [extracellular space]

6. aerobactin transport via ton system extracellular
   H+ [periplasm] + Aerobactin [extracellular space] → H+ [cytosol] + Aerobactin [periplasm]

7. Cobinamide transport via ton system extermal
   H+ [periplasm] + Cobinamide [extracellular space] → H+ [cytosol] + Cobinamide [periplasm]
   Genes: ECW_m4324 and (ECW_m1344 and ECW_m3277 and ECW_m3278)

8. Cob 1 alamin transport via ton system extermal
   H+ [periplasm] + Cob I alamin [extracellular space] → H+ [cytosol] + Cob I alamin [periplasm]
   Genes: ECW_m4324 and (ECW_m1344 and ECW_m3277 and ECW_m3278)

9. Coprogen transport via ton system extracellular
   H+ [periplasm] + coprogen [extracellular space] → H+ [cytosol] + coprogen [periplasm]
   Genes: ECW_m1210 and (ECW_m1344 and ECW_m3277 and ECW_m3278)

10. copper transport out via proton antiport
   H+ [extracellular space] + Cu+ [cytosol] → H+ [cytosol] + Cu+ [extracellular space]
   Genes: ECW_m0624 and ECW_m0625 and ECW_m0626 and ECW_m0627

11. deoxyadenosine transport via diffusion extracellular to periplasm
   Deoxyadenosine [extracellular space] ⇌ Deoxyadenosine [periplasm]
   Genes: ECW_m0480

12. deoxycytidine transport via diffusion extracellular to periplasm
   Deoxycytidine [extracellular space] ⇌ Deoxycytidine [periplasm]
   Genes: ECW_m0480

13. Fatty acid dodecanoate transport via facilitated irreversible diffusion extracellular to periplasm
   Dodecanoate n C12 0 [extracellular space] → Dodecanoate n C12 0 [periplasm]
   Genes: ECW_m2532

14. deoxyuridine transport via diffusion extracellular to periplasm
   Deoxyuridine [extracellular space] ⇌ Deoxyuridine [periplasm]
   Genes: ECW_m0480

15. ferric 2 3 dihydroxybenzoylserine transport via ton system extracellular
   H+ [periplasm] + ferric 2 3 dihydroxybenzoylserine [extracellular space] → H+ [cytosol] + ferric 2 3 dihydroxybenzoylserine [periplasm]
   Genes: (ECW_m0861 and (ECW_m1344 and ECW_m3277 and ECW_m3278)) or (ECW_m2356 and (ECW_m1344 and ECW_m3277 and ECW_m3278))

16. Fe III hydroxamine transport via ton system extracellular
   H+ [periplasm] + Fe III hydroxamate [extracellular space] → H+ [cytosol] + Fe III hydroxamate [periplasm]
   Genes: ECW_m0147 and (ECW_m1344 and ECW_m3277 and ECW_m3278)

17. ferrichrome transport via ton system extracellular
   H+ [periplasm] + Ferrichrome [extracellular space] → H+ [cytosol] + Ferrichrome [periplasm]
   Genes: ECW_m0147 and (ECW_m1344 and ECW_m3277 and ECW_m3278)

18. Fe enterobactin transport via ton system extracellular
   H+ [periplasm] + Fe_enterobactin [extracellular space] → H+ [cytosol] + Fe_enterobactin [periplasm]
   Genes: ECW_m0638 and (ECW_m1344 and ECW_m3277 and ECW_m3278)

19. ferroxamine transport via ton system extracellular
   H+ [periplasm] + ferroxamine [extracellular space] → H+ [cytosol] + ferroxamine [periplasm]
   Genes: ECW_m0147 and (ECW_m1344 and ECW_m3277 and ECW_m3278)

20. D glucoseMaltotriose transport via diffusion extracellular to periplasm irreversible
   D_Glucose [extracellular space] → D_Glucose [periplasm]
   Genes: ECW_m4400

21. Guanine transport via diffusion extracellular to periplasm
   Guanine [extracellular space] ⇌ Guanine [periplasm]
   Genes: ECW_m0480

22. H2O transport via diffusion extracellular to periplasm
   H2O [extracellular space] ⇌ H2O [periplasm]
   Genes: ECW_m1509 or ECW_m1039 or ECW_m2416 or ECW_m0355 or spontaneous or ECW_m4179 or ECW_m1415 or ECW_m1067

23. Hexadecanoate transport via facilitated irreversible diffusion extracellular to periplasm
   Hexadecanoate n C16 0 [extracellular space] → Hexadecanoate n C16 0 [periplasm]
   Genes: ECW_m2532

24. Hexadecenoate transport via facilitated irreversible diffusion extracellular to periplasm
   Hexadecenoate n C16 1 [extracellular space] → Hexadecenoate n C16 1 [periplasm]
   Genes: ECW_m2532

25. inosine transport via diffusion extracellular to periplasm
   Inosine [extracellular space] ⇌ Inosine [periplasm]
   Genes: ECW_m0480

26. maltohexaose transport via diffusion extracellular to periplasm irreversible
   Maltohexaose [extracellular space] → Maltohexaose [periplasm]
   Genes: ECW_m4400

27. maltopentaoseMaltotriose transport via diffusion extracellular to periplasm irreversible
   Maltopentaose [extracellular space] → Maltopentaose [periplasm]
   Genes: ECW_m4400

28. maltoseMaltotriose transport via diffusion extracellular to periplasm irreversible
   Maltose [extracellular space] → Maltose [periplasm]
   Genes: ECW_m4400

29. Maltotriose transport via diffusion extracellular to periplasm irreversible
   Maltotriose [extracellular space] → Maltotriose [periplasm]
   Genes: ECW_m4400

30. maltotetraoseMaltotriose transport via diffusion extracellular to periplasm irreversible
   Maltotetraose [extracellular space] → Maltotetraose [periplasm]
   Genes: ECW_m4400

31. myo inositol phosphate transport via diffusion extracellular to periplasm
   myo Inositol hexakisphosphate [extracellular space] → myo Inositol hexakisphosphate [periplasm]

32. Octadecanoate transport via facilitated irreversible diffusion extracellular to periplasm
   octadecanoate n C18 0 [extracellular space] → octadecanoate n C18 0 [periplasm]
   Genes: ECW_m2532

33. Octadecenoate n C181 transport via facilitated irreversible diffusion extracellular to periplasm
   octadecenoate n C18 1 [extracellular space] → octadecenoate n C18 1 [periplasm]
   Genes: ECW_m2532

34. protoheme transport irreversible out via diffusion periplasm to extracellular
   Protoheme [periplasm] → Protoheme [extracellular space]

35. Tetradecanoate transport via facilitated irreversible diffusion extracellular to periplasm
   tetradecanoate n C14 0 [extracellular space] → tetradecanoate n C14 0 [periplasm]
   Genes: ECW_m2532

36. Tetradecenoate transport via facilitated irreversible diffusion extracellular to periplasm
   tetradecenoate n C14 1 [extracellular space] → tetradecenoate n C14 1 [periplasm]
   Genes: ECW_m2532

37. uridine transport via diffusion extracellular to periplasm
   Uridine [extracellular space] ⇌ Uridine [periplasm]
   Genes: ECW_m0480

Subsystem: Transport Outer Membrane